Phenylalanine, tyrosine and tryptophan biosynthesis in Fusobacterium nucleatum subsp. animalis (metagenomic species pangenome msp_0610)
Subsystem of Gut microbiome atlas model msp_0610, a genome-scale metabolic model of Fusobacterium nucleatum subsp. animalis (metagenomic species pangenome msp_0610). It holds 15 reactions.
The model file names no subsystems; reactions are grouped by the subsystem or pathway that their identifiers have in BiGG, VMH, KEGG or MetaCyc, so a group may be only a fragment of its pathway.

reaction | equation | compartment | EC | gene rule | PMID
L-Serine hydro-lyase (adding indoleglycerol-phosphate) | L-Serine + indol → H2O + L-Tryptophan | cytosol | 4.2.1.20 | - | -
L-Arogenate hydro-lyase (decarboxylating) | H+ + Pretyrosine → H2O + CO2 + L-Phenylalanine | cytosol | 4.2.1.51, 4.2.1.91 | - | -
L-Aspartate:2-oxoglutarate aminotransferase | Oxaloacetate + Pretyrosine ⇌ L-Aspartate + Prephenate | cytosol | 2.6.1.57, 2.6.1.78 | - | -
Prephenate hydro-lyase (decarboxylating) | H+ + Prephenate → H2O + CO2 + Phenylpyruvate | cytosol | 4.2.1.51, 4.2.1.91 | - | -
Phosphoenolpyruvate:D-erythrose-4-phosphate | H2O + Phosphoenolpyruvate + D-Erythrose4-phosphate → Phosphate + H+ + DAHP | cytosol | 2.5.1.54, 4.1.2.15 | - | -
2-Dehydro-3-deoxy-D-arabino-heptonate 7-phosphate phosphate-lyase | DAHP → Phosphate + H+ + 5-Dehydroquinate | cytosol | 4.2.3.4, 4.6.1.3 | - | -
3-Dehydroquinate hydro-lyase | 5-Dehydroquinate → H2O + 3-Dehydroshikimate | cytosol | 4.2.1.10 | - | -
Shikimate:NADP+ 5-oxidoreductase | NADP + Shikimate ⇌ NADPH + H+ + 3-Dehydroshikimate | cytosol | 1.1.1.25, 1.1.1.282 | - | -
(1S,2R)-1-C-(indol-3-yl)glycerol 3-phosphate | Glyceraldehyde3-phosphate + indol → Indoleglycerol phosphate | cytosol | 4.1.2.8, 4.2.1.20 | - | -
ATP:shikimate 3-phosphotransferase | ATP + Shikimate → ADP + 3-phosphoshikimate | cytosol | 2.7.1.71 | - | -
Phosphoenolpyruvate:3-phosphoshikimate | Phosphoenolpyruvate + 3-phosphoshikimate ⇌ Phosphate + H+ + 5-O--1-Carboxyvinyl-3-phosphoshikimate | cytosol | 2.5.1.19 | - | -
5-O-(1-Carboxyvinyl)-3-phosphoshikimate phosphate-lyase | 5-O--1-Carboxyvinyl-3-phosphoshikimate → Phosphate + H+ + Chorismate | cytosol | 4.2.3.5 | - | -
Chorismate pyruvate-lyase (amino-accepting) | NH3 + Chorismate → H2O + Pyruvate + H+ + Anthranilate | cytosol | 4.1.3.27 | - | -
Chorismate pyruvate-lyase (amino-accepting) | L-Glutamine + Chorismate → Pyruvate + L-Glutamate + H+ + Anthranilate | cytosol | 4.1.3.27 | - | -
Chorismate pyruvatemutase | Chorismate → Prephenate | cytosol | 5.4.99.5 | - | -